ATLASmodel_new (apachecolab/GEM-Generation-Pipeline): Reactions with no subsystem (part 276 of 453)
Organism: an organism or community that the file does not name
133845 reactions.

77772. R58696
   N2-Succinyl-L-ornithine + N-Acetyl-L-2-amino-6-oxopimelate <=> N6-Acetyl-LL-2,6-diaminoheptanedioate + N-Succinyl-L-glutamate 5-semialdehyde

77773. R58794
   1-(p-Hydroxyphenyl)ethylamine + N-Acetyl-L-2-amino-6-oxopimelate <=> N6-Acetyl-LL-2,6-diaminoheptanedioate + 4'-Hydroxyacetophenone

77774. R58932
   N6-Acetyl-LL-2,6-diaminoheptanedioate + Methyloxaloacetate <=> L-threo-3-Methylaspartate + N-Acetyl-L-2-amino-6-oxopimelate

77775. R58904
   L-threo-3-Methylaspartate + Glyoxal <=> Methyloxaloacetate + Aminoacetaldehyde

77776. R58905
   Nicotianamine + Methyloxaloacetate <=> L-threo-3-Methylaspartate + 3''-Deamino-3''-oxonicotianamine

77777. R58977
   6-Acetamido-3-aminohexanoate + 3''-Deamino-3''-oxonicotianamine <=> 6-Acetamido-3-oxohexanoate + Nicotianamine

77778. R58789
   1-(p-Hydroxyphenyl)ethylamine + 6-Acetamido-3-oxohexanoate <=> 6-Acetamido-3-aminohexanoate + 4'-Hydroxyacetophenone

77779. R58928
   6-Acetamido-3-aminohexanoate + Methyloxaloacetate <=> L-threo-3-Methylaspartate + 6-Acetamido-3-oxohexanoate

77780. R58909
   L-threo-3-Methylaspartate + Hydroxypyruvaldehyde phosphate <=> Methyloxaloacetate + 3-Amino-2-oxopropyl phosphate

77781. R58912
   Methyloxaloacetate + D-Cathinone <=> L-threo-3-Methylaspartate + Pyruvophenone

77782. R58673
   N2-Succinyl-L-ornithine + Pyruvophenone <=> N-Succinyl-L-glutamate 5-semialdehyde + D-Cathinone

77783. R58665
   N2-Succinyl-L-ornithine + Glyoxal <=> N-Succinyl-L-glutamate 5-semialdehyde + Aminoacetaldehyde

77784. R58670
   N2-Succinyl-L-ornithine + Hydroxypyruvaldehyde phosphate <=> N-Succinyl-L-glutamate 5-semialdehyde + 3-Amino-2-oxopropyl phosphate

77785. R58693
   Dopamine + N-Succinyl-L-glutamate 5-semialdehyde <=> N2-Succinyl-L-ornithine + 3,4-Dihydroxyphenylacetaldehyde

77786. R58697
   N2-Succinyl-L-ornithine + 3-Methoxy-4-hydroxyphenylacetaldehyde <=> 3-Methoxytyramine + N-Succinyl-L-glutamate 5-semialdehyde

77787. R58647
   3-Methoxytyramine + 2-Aminomalonate semialdehyde <=> 3-Amino-L-alanine + 3-Methoxy-4-hydroxyphenylacetaldehyde

77788. R58649
   L-Normetanephrine + 2-Aminomalonate semialdehyde <=> 3-Amino-L-alanine + 3-Methoxy-4-hydroxyphenylglycolaldehyde

77789. R58650
   3-Amino-L-alanine + 4-(2-Amino-5-hydroxyphenyl)-2,4-dioxobutanoate <=> 5-Hydroxykynurenine + 2-Aminomalonate semialdehyde

77790. R58700
   N2-Succinyl-L-ornithine + 4-(2-Amino-5-hydroxyphenyl)-2,4-dioxobutanoate <=> 5-Hydroxykynurenine + N-Succinyl-L-glutamate 5-semialdehyde

77791. R58751
   2-Hydroxy-3-oxosuccinate + 5-Hydroxykynurenine <=> erythro-3-Hydroxy-Ls-aspartate + 4-(2-Amino-5-hydroxyphenyl)-2,4-dioxobutanoate

77792. R58752
   2-Hydroxy-3-oxosuccinate + 4-Hydroxy-4-methylglutamate <=> erythro-3-Hydroxy-Ls-aspartate + Parapyruvate

77793. R58753
   erythro-3-Hydroxy-Ls-aspartate + 2-Oxo-3-hydroxy-4-phosphobutanoate <=> 2-Hydroxy-3-oxosuccinate + O-Phospho-4-hydroxy-L-threonine

77794. R58754
   2-Hydroxy-3-oxosuccinate + Clavaminic acid <=> erythro-3-Hydroxy-Ls-aspartate + Clavulanate-9-aldehyde

77795. R58755
   erythro-3-Hydroxy-Ls-aspartate + Glyoxal <=> 2-Hydroxy-3-oxosuccinate + Aminoacetaldehyde

77796. R58757
   2-Hydroxy-3-oxosuccinate + D-Cathinone <=> erythro-3-Hydroxy-Ls-aspartate + Pyruvophenone

77797. R58772
   1-(p-Hydroxyphenyl)ethylamine + Pyruvophenone <=> D-Cathinone + 4'-Hydroxyacetophenone

77798. R58988
   6-Acetamido-3-aminohexanoate + Pyruvophenone <=> 6-Acetamido-3-oxohexanoate + D-Cathinone

77799. R58953
   6-Acetamido-3-oxohexanoate + beta-Phenylalanoyl-CoA <=> 6-Acetamido-3-aminohexanoate + Benzoyl acetyl-CoA

77800. R58958
   6-Acetamido-3-aminohexanoate + Aminoacetaldehyde <=> 6-Acetamido-3-oxohexanoate + Ethylendiamine dihydroiodide

77801. R58658
   2-Aminomalonate semialdehyde + Ethylendiamine dihydroiodide <=> 3-Amino-L-alanine + Aminoacetaldehyde

77802. R58652
   2,5-Diaminohexanoate + 2-Aminomalonate semialdehyde <=> 3-Amino-L-alanine + 2-Amino-5-oxohexanoate

77803. R58653
   N-Methylhistamine + 2-Aminomalonate semialdehyde <=> 3-Amino-L-alanine + Methylimidazole acetaldehyde

77804. R58655
   3-Amino-L-alanine + Parapyruvate <=> 4-Hydroxy-4-methylglutamate + 2-Aminomalonate semialdehyde

77805. R58704
   N2-Succinyl-L-ornithine + Parapyruvate <=> N-Succinyl-L-glutamate 5-semialdehyde + 4-Hydroxy-4-methylglutamate

77806. R58699
   N2-Succinyl-L-ornithine + 3-Methoxy-4-hydroxyphenylglycolaldehyde <=> L-Normetanephrine + N-Succinyl-L-glutamate 5-semialdehyde

77807. R58797
   1-(p-Hydroxyphenyl)ethylamine + 3-Methoxy-4-hydroxyphenylglycolaldehyde <=> L-Normetanephrine + 4'-Hydroxyacetophenone

77808. R58935
   L-Normetanephrine + Methyloxaloacetate <=> L-threo-3-Methylaspartate + 3-Methoxy-4-hydroxyphenylglycolaldehyde

77809. R58919
   L-threo-3-Methylaspartate + Methylselenopyruvate <=> Se-Methyl-L-selenocysteine + Methyloxaloacetate

77810. R58981
   6-Acetamido-3-oxohexanoate + Se-Methyl-L-selenocysteine <=> 6-Acetamido-3-aminohexanoate + Methylselenopyruvate

77811. R59009
   Dopamine + Methylselenopyruvate <=> 3,4-Dihydroxyphenylacetaldehyde + Se-Methyl-L-selenocysteine

77812. R58791
   1-(p-Hydroxyphenyl)ethylamine + 3,4-Dihydroxyphenylacetaldehyde <=> Dopamine + 4'-Hydroxyacetophenone

77813. R58929
   Dopamine + Methyloxaloacetate <=> L-threo-3-Methylaspartate + 3,4-Dihydroxyphenylacetaldehyde

77814. R58930
   S-(4-Bromophenyl)-L-cysteine + Methyloxaloacetate <=> L-threo-3-Methylaspartate + S-(4-Bromophenyl)-mercaptopyruvate

77815. R58931
   L-threo-3-Methylaspartate + N-Succinyl-2-L-amino-6-oxoheptanedioate <=> N-Succinyl-LL-2,6-diaminoheptanedioate + Methyloxaloacetate

77816. R58793
   1-(p-Hydroxyphenyl)ethylamine + N-Succinyl-2-L-amino-6-oxoheptanedioate <=> N-Succinyl-LL-2,6-diaminoheptanedioate + 4'-Hydroxyacetophenone

77817. R58973
   6-Acetamido-3-aminohexanoate + N-Succinyl-2-L-amino-6-oxoheptanedioate <=> 6-Acetamido-3-oxohexanoate + N-Succinyl-LL-2,6-diaminoheptanedioate

77818. R58967
   6-Acetamido-3-oxohexanoate + L-beta-Phenylalanine <=> 6-Acetamido-3-aminohexanoate + 3-Oxo-3-phenylpropanoate

77819. R58971
   6-Acetamido-3-aminohexanoate + 3,4-Dihydroxyphenylacetaldehyde <=> 6-Acetamido-3-oxohexanoate + Dopamine

77820. R58972
   6-Acetamido-3-aminohexanoate + S-(4-Bromophenyl)-mercaptopyruvate <=> 6-Acetamido-3-oxohexanoate + S-(4-Bromophenyl)-L-cysteine

77821. R58974
   6-Acetamido-3-aminohexanoate + N-Acetyl-L-2-amino-6-oxopimelate <=> 6-Acetamido-3-oxohexanoate + N6-Acetyl-LL-2,6-diaminoheptanedioate

77822. R58975
   6-Acetamido-3-oxohexanoate + 2,5-Diaminohexanoate <=> 6-Acetamido-3-aminohexanoate + 2-Amino-5-oxohexanoate

77823. R58976
   6-Acetamido-3-aminohexanoate + Methylimidazole acetaldehyde <=> 6-Acetamido-3-oxohexanoate + N-Methylhistamine

77824. R58978
   6-Acetamido-3-aminohexanoate + 3-Methoxy-4-hydroxyphenylacetaldehyde <=> 6-Acetamido-3-oxohexanoate + 3-Methoxytyramine

77825. R58979
   6-Acetamido-3-aminohexanoate + 3-Methoxy-4-hydroxyphenylglycolaldehyde <=> 6-Acetamido-3-oxohexanoate + L-Normetanephrine

77826. R58982
   6-Acetamido-3-aminohexanoate + 4-(2-Amino-5-hydroxyphenyl)-2,4-dioxobutanoate <=> 6-Acetamido-3-oxohexanoate + 5-Hydroxykynurenine

77827. R58983
   6-Acetamido-3-aminohexanoate + Parapyruvate <=> 6-Acetamido-3-oxohexanoate + 4-Hydroxy-4-methylglutamate

77828. R58984
   6-Acetamido-3-aminohexanoate + 2-Oxo-3-hydroxy-4-phosphobutanoate <=> 6-Acetamido-3-oxohexanoate + O-Phospho-4-hydroxy-L-threonine

77829. R58985
   6-Acetamido-3-oxohexanoate + Clavaminic acid <=> 6-Acetamido-3-aminohexanoate + Clavulanate-9-aldehyde

77830. R58986
   6-Acetamido-3-aminohexanoate + Glyoxal <=> 6-Acetamido-3-oxohexanoate + Aminoacetaldehyde

77831. R58991
   6-Acetamido-3-aminohexanoate + Hydroxypyruvaldehyde phosphate <=> 6-Acetamido-3-oxohexanoate + 3-Amino-2-oxopropyl phosphate

77832. R58992
   6-Acetamido-3-aminohexanoate + 3,5-Dihydroxyphenylglyoxylate <=> 6-Acetamido-3-oxohexanoate + 3,5-Dihydroxy-phenylglycine

77833. R130936
   H2O + 6-Acetamido-3-oxohexanoate <=> Acetate + 4-Acetamidobutanoate

77834. R118850
   (S)-Malate + 4-Acetamidobutanoyl-CoA <=> 4-Acetamidobutanoate + L-Malyl-CoA

77835. R119063
   Citrate + 4-Acetamidobutanoyl-CoA <=> (3S)-Citryl-CoA + 4-Acetamidobutanoate

77836. R119215
   Acetoacetate + 4-Acetamidobutanoyl-CoA <=> Acetoacetyl-CoA + 4-Acetamidobutanoate

77837. R119376
   (S)-Lactate + 4-Acetamidobutanoyl-CoA <=> Lactoyl-CoA + 4-Acetamidobutanoate

77838. R119489
   Arachidonate + 4-Acetamidobutanoyl-CoA <=> Arachidonyl-CoA + 4-Acetamidobutanoate

77839. R119480
   Arachidonate + Phenoxyacetyl-CoA <=> Phenoxyacetate + Arachidonyl-CoA

77840. R119206
   Acetoacetyl-CoA + Phenoxyacetate <=> Acetoacetate + Phenoxyacetyl-CoA

77841. R119183
   Acetoacetate + Lactoyl-CoA <=> (S)-Lactate + Acetoacetyl-CoA

77842. R114910
   (S)-Lactate + Polyvinyl sulfate <=> Polyvinyl alcohol + (S)-2-O-Sulfolactate

77843. R114911
   (S)-Lactate + 17beta-Estradiol-3-(beta-D-glucuronide) 17-sulfate <=> (S)-2-O-Sulfolactate + Estradiol-17alpha 3-D-glucuronoside

77844. R114912
   (S)-Lactate + Glycochenodeoxycholate 7-sulfate <=> (S)-2-O-Sulfolactate + Glycochenodeoxycholate

77845. R114914
   (S)-2-O-Sulfolactate + Scymnol <=> (S)-Lactate + 5beta-Scymnol sulfate

77846. R114622
   N-Acetylglucosamine 4-sulfate + Scymnol <=> N-Acetyl-D-glucosamine + 5beta-Scymnol sulfate

77847. R114623
   N-Acetyl-D-glucosamine 6-sulfate + Scymnol <=> N-Acetyl-D-glucosamine + 5beta-Scymnol sulfate

77848. R114767
   Phenol + 5beta-Scymnol sulfate <=> Aryl sulfate + Scymnol

77849. R114841
   Glycerone + 5beta-Scymnol sulfate <=> Glycerone sulfate + Scymnol

77850. R114986
   Scymnol + Cholesterol sulfate <=> Cholesterol + 5beta-Scymnol sulfate

77851. R115057
   L-Iduronate 2-sulfate + Scymnol <=> D-Glucuronate + 5beta-Scymnol sulfate

77852. R115134
   Steryl sulfate + Scymnol <=> Sterol + 5beta-Scymnol sulfate

77853. R115200
   Heparin + Scymnol <=> 5beta-Scymnol sulfate + [Heparan sulfate]-glucosamine

77854. R115264
   Quercetin + 5beta-Scymnol sulfate <=> Quercetin 3-sulfate + Scymnol

77855. R115337
   Chondroitin + 5beta-Scymnol sulfate <=> Chondroitin 4-sulfate + Scymnol

77856. R115338
   Chondroitin + 5beta-Scymnol sulfate <=> Chondroitin 6-sulfate + Scymnol

77857. R115461
   Estrone 3-sulfate + Scymnol <=> Estrone + 5beta-Scymnol sulfate

77858. R115526
   Protein tyrosine + 5beta-Scymnol sulfate <=> Protein tyrosine-O-sulfate + Scymnol

77859. R115598
   Quercetin 3,4'-bissulfate + Scymnol <=> Quercetin 3-sulfate + 5beta-Scymnol sulfate

77860. R115599
   Quercetin 3,3'-bissulfate + Scymnol <=> Quercetin 3-sulfate + 5beta-Scymnol sulfate

77861. R115717
   Chondroitin 4-sulfate + 5beta-Scymnol sulfate <=> Scymnol + Chondroitin 4,6-sulfate

77862. R115778
   Chondroitin 6-sulfate + 5beta-Scymnol sulfate <=> Scymnol + Chondroitin 4,6-sulfate

77863. R115837
   Cortisol + 5beta-Scymnol sulfate <=> Cortisol 21-sulfate + Scymnol

77864. R115899
   Estradiol-17beta 3-sulfate + Scymnol <=> Estradiol-17beta + 5beta-Scymnol sulfate

77865. R115955
   Polyvinyl alcohol + 5beta-Scymnol sulfate <=> Polyvinyl sulfate + Scymnol

77866. R114213
   L-Serine + Polyvinyl sulfate <=> Polyvinyl alcohol + L-Serine O-sulfate

77867. R114080
   D-Glucose + L-Serine O-sulfate <=> L-Serine + D-Galactose 6-sulfate

77868. R68506
   L-Serine + Phosphatidylinositol-3,4,5-trisphosphate <=> O-Phospho-L-serine + 1-Phosphatidyl-1D-myo-inositol 3,5-bisphosphate

77869. R68508
   L-Serine + O-Phospho-4-hydroxy-L-threonine <=> O-Phospho-L-serine + 4-Hydroxy-L-threonine

77870. R69587
   D-Fructose 6-phosphate + 4-Hydroxy-L-threonine <=> D-Fructose + O-Phospho-4-hydroxy-L-threonine

77871. R58656
   3-Amino-L-alanine + 2-Oxo-3-hydroxy-4-phosphobutanoate <=> O-Phospho-4-hydroxy-L-threonine + 2-Aminomalonate semialdehyde

77872. R58705
   N2-Succinyl-L-ornithine + 2-Oxo-3-hydroxy-4-phosphobutanoate <=> N-Succinyl-L-glutamate 5-semialdehyde + O-Phospho-4-hydroxy-L-threonine

77873. R58701
   2,5-Diaminohexanoate + N-Succinyl-L-glutamate 5-semialdehyde <=> N2-Succinyl-L-ornithine + 2-Amino-5-oxohexanoate

77874. R58702
   N2-Succinyl-L-ornithine + Methylimidazole acetaldehyde <=> N-Methylhistamine + N-Succinyl-L-glutamate 5-semialdehyde

77875. R58800
   1-(p-Hydroxyphenyl)ethylamine + Methylimidazole acetaldehyde <=> N-Methylhistamine + 4'-Hydroxyacetophenone

77876. R58938
   N-Methylhistamine + Methyloxaloacetate <=> L-threo-3-Methylaspartate + Methylimidazole acetaldehyde

77877. R58933
   3-Methoxytyramine + Methyloxaloacetate <=> L-threo-3-Methylaspartate + 3-Methoxy-4-hydroxyphenylacetaldehyde

77878. R58936
   5-Hydroxykynurenine + Methyloxaloacetate <=> L-threo-3-Methylaspartate + 4-(2-Amino-5-hydroxyphenyl)-2,4-dioxobutanoate

77879. R58937
   2,5-Diaminohexanoate + Methyloxaloacetate <=> L-threo-3-Methylaspartate + 2-Amino-5-oxohexanoate

77880. R58939
   Methyloxaloacetate + 4-Hydroxy-4-methylglutamate <=> L-threo-3-Methylaspartate + Parapyruvate

77881. R58940
   L-threo-3-Methylaspartate + 2-Oxo-3-hydroxy-4-phosphobutanoate <=> Methyloxaloacetate + O-Phospho-4-hydroxy-L-threonine

77882. R58941
   Methyloxaloacetate + Clavaminic acid <=> L-threo-3-Methylaspartate + Clavulanate-9-aldehyde

77883. R58942
   Methyloxaloacetate + Ethylendiamine dihydroiodide <=> L-threo-3-Methylaspartate + Aminoacetaldehyde

77884. R58943
   Methyloxaloacetate + L-beta-Phenylalanine <=> L-threo-3-Methylaspartate + 3-Oxo-3-phenylpropanoate

77885. R58944
   Methyloxaloacetate + beta-Phenylalanoyl-CoA <=> L-threo-3-Methylaspartate + Benzoyl acetyl-CoA

77886. R58947
   Methyloxaloacetate + 3,5-Dihydroxy-phenylglycine <=> L-threo-3-Methylaspartate + 3,5-Dihydroxyphenylglyoxylate

77887. R58856
   D-4-Hydroxyphenylglycine + 3,5-Dihydroxyphenylglyoxylate <=> 4-Hydroxyphenylglyoxylate + 3,5-Dihydroxy-phenylglycine

77888. R58852
   4-Hydroxyphenylglyoxylate + L-beta-Phenylalanine <=> D-4-Hydroxyphenylglycine + 3-Oxo-3-phenylpropanoate

77889. R58853
   4-Hydroxyphenylglyoxylate + beta-Phenylalanoyl-CoA <=> D-4-Hydroxyphenylglycine + Benzoyl acetyl-CoA

77890. R129800
   H2O + L-4-Hydroxyphenylglycyl-L-arginine <=> L-Arginine + D-4-Hydroxyphenylglycine

77891. R134333
   ATP + L-Arginine + D-4-Hydroxyphenylglycine <=> Diphosphate + AMP + L-4-Hydroxyphenylglycyl-L-arginine

77892. R134805
   ATP + L-Arginine + D-4-Hydroxyphenylglycine <=> ADP + Orthophosphate + L-4-Hydroxyphenylglycyl-L-arginine

77893. R134334
   ATP + 6-Aminopenicillanate + D-4-Hydroxyphenylglycine <=> Diphosphate + AMP + Amoxicillin

77894. R134806
   ATP + 6-Aminopenicillanate + D-4-Hydroxyphenylglycine <=> ADP + Orthophosphate + Amoxicillin

77895. R129668
   H2O + Angiotensin III <=> L-Arginine + Angiotensin IV

77896. R134017
   ATP + L-Arginine + Angiotensin IV <=> Diphosphate + AMP + Angiotensin III

77897. R27391
   Orthophosphate + Angiotensin A <=> Alanylphosphate + Angiotensin III

77898. R129822
   H2O + Angiotensin A <=> L-Alanine + Angiotensin III

77899. R129946
   H2O + Angiotensin II <=> L-Aspartate + Angiotensin III

77900. R134013
   ATP + L-Aspartate + Angiotensin III <=> Diphosphate + AMP + Angiotensin II

77901. R129945
   H2O + Angiotensin II <=> L-Phenylalanine + Angiotensin (1-7)

77902. R131375
   Angiotensin (1-7) <=> CO2 + Alamandine

77903. R129821
   H2O + Angiotensin A <=> L-Phenylalanine + Alamandine

77904. R133992
   ATP + L-Phenylalanine + Alamandine <=> Diphosphate + AMP + Angiotensin A

77905. R131370
   Angiotensin II <=> CO2 + Angiotensin A

77906. R134192
   ATP + L-Alanine + Angiotensin III <=> Diphosphate + AMP + Angiotensin A

77907. R134461
   ATP + L-Phenylalanine + Alamandine <=> ADP + Orthophosphate + Angiotensin A

77908. R134698
   ATP + L-Alanine + Angiotensin III <=> ADP + Orthophosphate + Angiotensin A

77909. R126871
   H2O + L-Phenylalanyl-tRNA(Phe) <=> tRNA + L-Phenylalanine

77910. R75551
   IMP + (5')ppPur-mRNA <=> tRNA + ITP

77911. R75813
   N-Acetyl-D-glucosamine + 3'-Phosphopolynucleotide <=> tRNA + N-Acetyl-D-glucosamine 6-phosphate

77912. R75674
   N-Acetyl-D-glucosamine + 3-Dehydro-L-gulonate 6-phosphate <=> N-Acetyl-D-glucosamine 6-phosphate + 3-Dehydro-L-gulonate

77913. R75675
   N-Acetyl-D-glucosamine + trans-Zeatin riboside monophosphate <=> N-Acetyl-D-glucosamine 6-phosphate + trans-Zeatin riboside

77914. R75404
   IMP + trans-Zeatin riboside triphosphate <=> Inosine 5'-tetraphosphate + trans-Zeatin riboside

77915. R75405
   IMP + trans-Zeatin riboside diphosphate <=> ITP + trans-Zeatin riboside

77916. R75658
   dATP + trans-Zeatin riboside <=> Deoxyadenosine + trans-Zeatin riboside triphosphate

77917. R75898
   GMP + trans-Zeatin riboside diphosphate <=> Guanosine + trans-Zeatin riboside triphosphate

77918. R77256
   5'-Phosphomononucleotide + trans-Zeatin riboside diphosphate <=> Nucleoside + trans-Zeatin riboside triphosphate

77919. R77711
   3'-Phosphooligonucleotide + trans-Zeatin riboside diphosphate <=> 3'-Phosphopolynucleotide + trans-Zeatin riboside triphosphate

77920. R77712
   3'-Phosphooligonucleotide + trans-Zeatin riboside diphosphate <=> RNA + trans-Zeatin riboside triphosphate

77921. R79587
   3-Phospho-D-glycerate + trans-Zeatin riboside diphosphate <=> D-Glycerate + trans-Zeatin riboside triphosphate

77922. R79986
   D-Ribulose 5-phosphate + trans-Zeatin riboside diphosphate <=> Ribulose + trans-Zeatin riboside triphosphate

77923. R80373
   Nucleoside triphosphate + trans-Zeatin riboside <=> Nucleoside + trans-Zeatin riboside triphosphate

77924. R80585
   dADP + trans-Zeatin riboside monophosphate <=> Deoxyadenosine + trans-Zeatin riboside triphosphate

77925. R80957
   Thymidine + trans-Zeatin riboside triphosphate <=> dTTP + trans-Zeatin riboside

77926. R75900
   GMP + trans-Zeatin riboside <=> Guanosine + trans-Zeatin riboside monophosphate

77927. R75899
   GMP + trans-Zeatin riboside monophosphate <=> Guanosine + trans-Zeatin riboside diphosphate

77928. R76103
   GMP + trans-Zeatin riboside diphosphate <=> GTP + trans-Zeatin riboside

77929. R76104
   GMP + trans-Zeatin riboside monophosphate <=> GDP + trans-Zeatin riboside

77930. R76362
   Glycolate + trans-Zeatin riboside monophosphate <=> 2-Phosphoglycolate + trans-Zeatin riboside

77931. R76603
   Diacylglycerol + trans-Zeatin riboside diphosphate <=> trans-Zeatin riboside + 1,2-Diacyl-sn-glycerol 3-diphosphate

77932. R76604
   Diacylglycerol + trans-Zeatin riboside monophosphate <=> Phosphatidate + trans-Zeatin riboside

77933. R77047
   Hydroxypyruvate + trans-Zeatin riboside monophosphate <=> 3-Phosphonooxypyruvate + trans-Zeatin riboside

77934. R77258
   5'-Phosphomononucleotide + trans-Zeatin riboside <=> Nucleoside + trans-Zeatin riboside monophosphate

77935. R77257
   5'-Phosphomononucleotide + trans-Zeatin riboside monophosphate <=> Nucleoside + trans-Zeatin riboside diphosphate

77936. R77456
   5'-Phosphomononucleotide + trans-Zeatin riboside diphosphate <=> Nucleoside triphosphate + trans-Zeatin riboside

77937. R77457
   5'-Phosphomononucleotide + trans-Zeatin riboside monophosphate <=> NDP + trans-Zeatin riboside

77938. R77715
   3'-Phosphooligonucleotide + trans-Zeatin riboside <=> 3'-Phosphopolynucleotide + trans-Zeatin riboside monophosphate

77939. R77713
   3'-Phosphooligonucleotide + trans-Zeatin riboside monophosphate <=> 3'-Phosphopolynucleotide + trans-Zeatin riboside diphosphate

77940. R77714
   3'-Phosphooligonucleotide + trans-Zeatin riboside monophosphate <=> RNA + trans-Zeatin riboside diphosphate

77941. R79588
   3-Phospho-D-glycerate + trans-Zeatin riboside monophosphate <=> D-Glycerate + trans-Zeatin riboside diphosphate

77942. R79987
   D-Ribulose 5-phosphate + trans-Zeatin riboside monophosphate <=> Ribulose + trans-Zeatin riboside diphosphate

77943. R80586
   dADP + trans-Zeatin riboside <=> Deoxyadenosine + trans-Zeatin riboside diphosphate

77944. R80958
   Thymidine + trans-Zeatin riboside diphosphate <=> dTDP + trans-Zeatin riboside

77945. R77716
   3'-Phosphooligonucleotide + trans-Zeatin riboside <=> RNA + trans-Zeatin riboside monophosphate

77946. R78365
   Cellobiose + trans-Zeatin riboside monophosphate <=> Maltose 6'-phosphate + trans-Zeatin riboside

77947. R78907
   Ethanolamine + trans-Zeatin riboside monophosphate <=> Ethanolamine phosphate + trans-Zeatin riboside

77948. R79179
   N-Acylsphingosine + trans-Zeatin riboside monophosphate <=> Ceramide 1-phosphate + trans-Zeatin riboside

77949. R79589
   3-Phospho-D-glycerate + trans-Zeatin riboside <=> D-Glycerate + trans-Zeatin riboside monophosphate

77950. R79988
   D-Ribulose 5-phosphate + trans-Zeatin riboside <=> Ribulose + trans-Zeatin riboside monophosphate

77951. R80177
   D-Ribulose 5-phosphate + trans-Zeatin riboside monophosphate <=> D-Ribulose 1,5-bisphosphate + trans-Zeatin riboside

77952. R75979
   GMP + D-Ribulose 5-phosphate <=> Guanosine + D-Ribulose 1,5-bisphosphate

77953. R76162
   GMP + D-Ribulose 1,5-bisphosphate <=> GDP + D-Ribulose 5-phosphate

77954. R75750
   N-Acetyl-D-glucosamine + D-Ribulose 5-phosphate <=> N-Acetyl-D-glucosamine 6-phosphate + Ribulose

77955. R75676
   N-Acetyl-D-glucosamine + (9S,10S)-10-Hydroxy-9-(phosphonooxy)octadecanoate <=> N-Acetyl-D-glucosamine 6-phosphate + (9R,10R)-Dihydroxyoctadecanoic acid

77956. R75677
   N-Acetyl-D-glucosamine + 5-Fluorouridine monophosphate <=> N-Acetyl-D-glucosamine 6-phosphate + 5-Fluorouridine

77957. R75903
   GMP + 5-Fluorouridine <=> Guanosine + 5-Fluorouridine monophosphate

77958. R76109
   GMP + 5-Fluorouridine monophosphate <=> GDP + 5-Fluorouridine

77959. R76366
   Glycolate + 5-Fluorouridine monophosphate <=> 2-Phosphoglycolate + 5-Fluorouridine

77960. R76607
   Diacylglycerol + 5-Fluorouridine monophosphate <=> Phosphatidate + 5-Fluorouridine

77961. R77049
   Hydroxypyruvate + 5-Fluorouridine monophosphate <=> 3-Phosphonooxypyruvate + 5-Fluorouridine

77962. R77261
   5'-Phosphomononucleotide + 5-Fluorouridine <=> Nucleoside + 5-Fluorouridine monophosphate

77963. R77462
   5'-Phosphomononucleotide + 5-Fluorouridine monophosphate <=> NDP + 5-Fluorouridine

77964. R77721
   3'-Phosphooligonucleotide + 5-Fluorouridine <=> 3'-Phosphopolynucleotide + 5-Fluorouridine monophosphate

77965. R77722
   3'-Phosphooligonucleotide + 5-Fluorouridine <=> RNA + 5-Fluorouridine monophosphate

77966. R78369
   Cellobiose + 5-Fluorouridine monophosphate <=> Maltose 6'-phosphate + 5-Fluorouridine

77967. R78911
   Ethanolamine + 5-Fluorouridine monophosphate <=> Ethanolamine phosphate + 5-Fluorouridine

77968. R79182
   N-Acylsphingosine + 5-Fluorouridine monophosphate <=> Ceramide 1-phosphate + 5-Fluorouridine

77969. R79592
   3-Phospho-D-glycerate + 5-Fluorouridine <=> D-Glycerate + 5-Fluorouridine monophosphate

77970. R79991
   D-Ribulose 5-phosphate + 5-Fluorouridine <=> Ribulose + 5-Fluorouridine monophosphate

77971. R80179
   D-Ribulose 5-phosphate + 5-Fluorouridine monophosphate <=> D-Ribulose 1,5-bisphosphate + 5-Fluorouridine

77972. R76413
   Glycolate + D-Ribulose 1,5-bisphosphate <=> D-Ribulose 5-phosphate + 2-Phosphoglycolate

77973. R76040
   GMP + Ribulose <=> D-Ribulose 5-phosphate + Guanosine

77974. R76199
   GMP + D-Ribulose 5-phosphate <=> GDP + Ribulose

77975. R76445
   Glycolate + D-Ribulose 5-phosphate <=> 2-Phosphoglycolate + Ribulose

77976. R76764
   Diacylglycerol + D-Ribulose 5-phosphate <=> Phosphatidate + Ribulose

77977. R77119
   Hydroxypyruvate + D-Ribulose 5-phosphate <=> 3-Phosphonooxypyruvate + Ribulose

77978. R75788
   N-Acetyl-D-glucosamine + 3-Phosphonooxypyruvate <=> Hydroxypyruvate + N-Acetyl-D-glucosamine 6-phosphate

77979. R75973
   GMP + Hydroxypyruvate <=> Guanosine + 3-Phosphonooxypyruvate

77980. R76239
   GMP + 3-Phosphonooxypyruvate <=> GDP + Hydroxypyruvate

77981. R76482
   Glycolate + 3-Phosphonooxypyruvate <=> Hydroxypyruvate + 2-Phosphoglycolate

77982. R76822
   Diacylglycerol + 3-Phosphonooxypyruvate <=> Hydroxypyruvate + Phosphatidate

77983. R77046
   Hydroxypyruvate + 3-Dehydro-L-gulonate 6-phosphate <=> 3-Dehydro-L-gulonate + 3-Phosphonooxypyruvate

77984. R77048
   Hydroxypyruvate + (9S,10S)-10-Hydroxy-9-(phosphonooxy)octadecanoate <=> 3-Phosphonooxypyruvate + (9R,10R)-Dihydroxyoctadecanoic acid

77985. R77050
   Hydroxypyruvate + O-Phosphoseryl-tRNA(Sec) <=> L-Seryl-tRNA(Ser) + 3-Phosphonooxypyruvate

77986. R75678
   N-Acetyl-D-glucosamine + O-Phosphoseryl-tRNA(Sec) <=> N-Acetyl-D-glucosamine 6-phosphate + L-Seryl-tRNA(Ser)

77987. R76034
   GMP + L-Seryl-tRNA(Ser) <=> Guanosine + O-Phosphoseryl-tRNA(Sec)

77988. R76110
   GMP + O-Phosphoseryl-tRNA(Sec) <=> GDP + L-Seryl-tRNA(Ser)

77989. R76367
   Glycolate + O-Phosphoseryl-tRNA(Sec) <=> 2-Phosphoglycolate + L-Seryl-tRNA(Ser)

77990. R76608
   Diacylglycerol + O-Phosphoseryl-tRNA(Sec) <=> Phosphatidate + L-Seryl-tRNA(Ser)

77991. R77387
   5'-Phosphomononucleotide + L-Seryl-tRNA(Ser) <=> Nucleoside + O-Phosphoseryl-tRNA(Sec)

77992. R77463
   5'-Phosphomononucleotide + O-Phosphoseryl-tRNA(Sec) <=> NDP + L-Seryl-tRNA(Ser)

77993. R77981
   3'-Phosphooligonucleotide + L-Seryl-tRNA(Ser) <=> 3'-Phosphopolynucleotide + O-Phosphoseryl-tRNA(Sec)

77994. R77982
   3'-Phosphooligonucleotide + L-Seryl-tRNA(Ser) <=> RNA + O-Phosphoseryl-tRNA(Sec)

77995. R78370
   Cellobiose + O-Phosphoseryl-tRNA(Sec) <=> L-Seryl-tRNA(Ser) + Maltose 6'-phosphate

77996. R78912
   Ethanolamine + O-Phosphoseryl-tRNA(Sec) <=> Ethanolamine phosphate + L-Seryl-tRNA(Ser)

77997. R79183
   N-Acylsphingosine + O-Phosphoseryl-tRNA(Sec) <=> L-Seryl-tRNA(Ser) + Ceramide 1-phosphate

77998. R79713
   3-Phospho-D-glycerate + L-Seryl-tRNA(Ser) <=> D-Glycerate + O-Phosphoseryl-tRNA(Sec)

77999. R80111
   D-Ribulose 5-phosphate + L-Seryl-tRNA(Ser) <=> Ribulose + O-Phosphoseryl-tRNA(Sec)

78000. R80180
   D-Ribulose 5-phosphate + O-Phosphoseryl-tRNA(Sec) <=> D-Ribulose 1,5-bisphosphate + L-Seryl-tRNA(Ser)

78001. R76722
   Diacylglycerol + D-Ribulose 1,5-bisphosphate <=> D-Ribulose 5-phosphate + Phosphatidate

78002. R77091
   Hydroxypyruvate + D-Ribulose 1,5-bisphosphate <=> D-Ribulose 5-phosphate + 3-Phosphonooxypyruvate

78003. R77333
   5'-Phosphomononucleotide + D-Ribulose 5-phosphate <=> Nucleoside + D-Ribulose 1,5-bisphosphate

78004. R77514
   5'-Phosphomononucleotide + D-Ribulose 1,5-bisphosphate <=> D-Ribulose 5-phosphate + NDP

78005. R77393
   5'-Phosphomononucleotide + Ribulose <=> D-Ribulose 5-phosphate + Nucleoside

78006. R77550
   5'-Phosphomononucleotide + D-Ribulose 5-phosphate <=> NDP + Ribulose

78007. R77993
   3'-Phosphooligonucleotide + Ribulose <=> D-Ribulose 5-phosphate + 3'-Phosphopolynucleotide

78008. R77869
   3'-Phosphooligonucleotide + D-Ribulose 5-phosphate <=> D-Ribulose 1,5-bisphosphate + 3'-Phosphopolynucleotide

78009. R77870
   3'-Phosphooligonucleotide + D-Ribulose 5-phosphate <=> RNA + D-Ribulose 1,5-bisphosphate

78010. R78523
   Cellobiose + D-Ribulose 1,5-bisphosphate <=> D-Ribulose 5-phosphate + Maltose 6'-phosphate

78011. R77994
   3'-Phosphooligonucleotide + Ribulose <=> RNA + D-Ribulose 5-phosphate

78012. R78557
   Cellobiose + D-Ribulose 5-phosphate <=> Maltose 6'-phosphate + Ribulose

78013. R75785
   N-Acetyl-D-glucosamine + Maltose 6'-phosphate <=> Cellobiose + N-Acetyl-D-glucosamine 6-phosphate

78014. R75429
   IMP + alpha-Maltose 1-phosphate <=> IDP + Cellobiose

78015. R72445
   IDP + Arbutin 6-phosphate <=> ITP + Arbutin

78016. R68510
   L-Serine + Arbutin 6-phosphate <=> O-Phospho-L-serine + Arbutin

78017. R69588
   D-Fructose 6-phosphate + Arbutin <=> D-Fructose + Arbutin 6-phosphate

78018. R71626
   D-Fructose + Arbutin 6-phosphate <=> D-Fructose 1-phosphate + Arbutin

78019. R72920
   UMP + Arbutin 6-phosphate <=> UDP + Arbutin

78020. R73135
   Dolichyl phosphate + Arbutin <=> Dolichol + Arbutin 6-phosphate

78021. R73113
   Dolichyl phosphate + 5-Hydroxymethyldeoxycytidylate <=> Dolichol + 2'-Deoxy-5-hydroxymethylcytidine-5'-diphosphate

78022. R73115
   Dolichyl phosphate + 5-(2-Hydroxyethyl)-4-methylthiazole <=> Dolichol + 4-Methyl-5-(2-phosphoethyl)thiazole

78023. R75358
   IMP + 5-(2-Hydroxyethyl)-4-methylthiazole <=> Inosine + 4-Methyl-5-(2-phosphoethyl)thiazole

78024. R75360
   IMP + 4-Amino-2-methyl-5-phosphomethylpyrimidine <=> Inosine + 2-Methyl-4-amino-5-hydroxymethylpyrimidine diphosphate

78025. R75361
   IMP + 6-Thioinosine-5'-monophosphate <=> Inosine + 6-Mercaptopurine ribonucleoside 5'-diphosphate

78026. R75901
   GMP + 6-Mercaptopurine ribonucleoside 5'-diphosphate <=> Guanosine + 6-Mercaptopurine ribonucleoside triphosphate

78027. R77259
   5'-Phosphomononucleotide + 6-Mercaptopurine ribonucleoside 5'-diphosphate <=> Nucleoside + 6-Mercaptopurine ribonucleoside triphosphate

78028. R77717
   3'-Phosphooligonucleotide + 6-Mercaptopurine ribonucleoside 5'-diphosphate <=> 3'-Phosphopolynucleotide + 6-Mercaptopurine ribonucleoside triphosphate

78029. R77718
   3'-Phosphooligonucleotide + 6-Mercaptopurine ribonucleoside 5'-diphosphate <=> RNA + 6-Mercaptopurine ribonucleoside triphosphate

78030. R79590
   3-Phospho-D-glycerate + 6-Mercaptopurine ribonucleoside 5'-diphosphate <=> D-Glycerate + 6-Mercaptopurine ribonucleoside triphosphate

78031. R79989
   D-Ribulose 5-phosphate + 6-Mercaptopurine ribonucleoside 5'-diphosphate <=> Ribulose + 6-Mercaptopurine ribonucleoside triphosphate

78032. R80625
   dADP + 6-Thioinosine-5'-monophosphate <=> Deoxyadenosine + 6-Mercaptopurine ribonucleoside triphosphate

78033. R81196
   dCMP + 6-Mercaptopurine ribonucleoside 5'-diphosphate <=> Deoxycytidine + 6-Mercaptopurine ribonucleoside triphosphate

78034. R84820
   6-Phospho-D-gluconate + 6-Mercaptopurine ribonucleoside 5'-diphosphate <=> D-Gluconic acid + 6-Mercaptopurine ribonucleoside triphosphate

78035. R85197
   5'-Phosphooligonucleotide + 6-Mercaptopurine ribonucleoside 5'-diphosphate <=> 5'-Phospho-DNA + 6-Mercaptopurine ribonucleoside triphosphate

78036. R85376
   D-Glucosamine 6-phosphate + 6-Mercaptopurine ribonucleoside 5'-diphosphate <=> D-Glucosamine + 6-Mercaptopurine ribonucleoside triphosphate

78037. R85462
   D-Fructose 1,6-bisphosphate + 6-Mercaptopurine ribonucleoside 5'-diphosphate <=> D-Fructose 1-phosphate + 6-Mercaptopurine ribonucleoside triphosphate

78038. R85631
   N-Acetyl-D-glucosamine 6-phosphate + 6-Mercaptopurine ribonucleoside 5'-diphosphate <=> N-Acetyl-D-glucosamine + 6-Mercaptopurine ribonucleoside triphosphate

78039. R85717
   dAMP + 6-Mercaptopurine ribonucleoside 5'-diphosphate <=> Deoxyadenosine + 6-Mercaptopurine ribonucleoside triphosphate

78040. R86136
   dGDP + 6-Thioinosine-5'-monophosphate <=> Deoxyguanosine + 6-Mercaptopurine ribonucleoside triphosphate

78041. R86349
   dGMP + 6-Mercaptopurine ribonucleoside 5'-diphosphate <=> Deoxyguanosine + 6-Mercaptopurine ribonucleoside triphosphate

78042. R86676
   dTDP + 6-Thioinosine-5'-monophosphate <=> Thymidine + 6-Mercaptopurine ribonucleoside triphosphate

78043. R86888
   dTMP + 6-Mercaptopurine ribonucleoside 5'-diphosphate <=> Thymidine + 6-Mercaptopurine ribonucleoside triphosphate

78044. R87198
   dUMP + 6-Mercaptopurine ribonucleoside 5'-diphosphate <=> Deoxyuridine + 6-Mercaptopurine ribonucleoside triphosphate

78045. R88786
   Phosphatidate + 6-Mercaptopurine ribonucleoside 5'-diphosphate <=> Diacylglycerol + 6-Mercaptopurine ribonucleoside triphosphate

78046. R89686
   Sedoheptulose 1,7-bisphosphate + 6-Mercaptopurine ribonucleoside 5'-diphosphate <=> Sedoheptulose 1-phosphate + 6-Mercaptopurine ribonucleoside triphosphate

78047. R89687
   Sedoheptulose 1,7-bisphosphate + 6-Mercaptopurine ribonucleoside 5'-diphosphate <=> Sedoheptulose 7-phosphate + 6-Mercaptopurine ribonucleoside triphosphate

78048. R90218
   NDP + 6-Thioinosine-5'-monophosphate <=> Nucleoside + 6-Mercaptopurine ribonucleoside triphosphate

78049. R90432
   Nicotinamide D-ribonucleotide + 6-Mercaptopurine ribonucleoside 5'-diphosphate <=> Nicotinamide-beta-riboside + 6-Mercaptopurine ribonucleoside triphosphate

78050. R92440
   Choline phosphate + 6-Mercaptopurine ribonucleoside 5'-diphosphate <=> Choline + 6-Mercaptopurine ribonucleoside triphosphate

78051. R74151
   Choline + alpha-D-Glucosylpoly(glycerol phosphate) <=> sn-Glycero-3-phosphocholine + 2-(alpha-D-Galactosyl)-sn-glycerol 3-phosphate

78052. R73912
   CDP + 2-(alpha-D-Galactosyl)-sn-glycerol 3-phosphate <=> CTP + 2-(beta-D-Glucosyl)-sn-glycerol

78053. R73875
   CDP + Nucleoside 2'-phosphate <=> CTP + Nucleoside

78054. R73893
   CDP + Adenosine 2',5'-bisphosphate <=> AMP + CTP

78055. R73894
   CDP + Adenosine 2',5'-bisphosphate <=> CTP + Adenosine 2'-phosphate

78056. R73895
   CDP + 5-Fluorodeoxyuridine monophosphate <=> CTP + 5-Fluorodeoxyuridine

78057. R73928
   CDP + 3'-CMP <=> CTP + Cytidine

78058. R73709
   CDP + Xanthosine 5'-phosphate <=> Cytidine + XTP

78059. R73711
   CDP + Nucleoside <=> NDP + Cytidine

78060. R75030
   5-Phospho-alpha-D-ribose 1-diphosphate + Nucleoside <=> D-Ribose 5-phosphate + NDP

78061. R74951
   D-Ribose 5-phosphate + alpha-D-Galactosyl-(1,1')-sn-glycerol 3-phosphate <=> D-Ribose 5-diphosphate + 3-beta-D-Galactosyl-sn-glycerol

78062. R74297
   Glycerol + Galactogen <=> Nigerose + 3-beta-D-Galactosyl-sn-glycerol

78063. R74340
   Glycerol + Laminarin <=> Nigerose + 3-beta-D-Galactosyl-sn-glycerol

78064. R76719
   Diacylglycerol + Galactogen <=> Nigerose + 1,2-Diacyl-3-beta-D-galactosyl-sn-glycerol

78065. R76786
   Diacylglycerol + Laminarin <=> Nigerose + 1,2-Diacyl-3-beta-D-galactosyl-sn-glycerol

78066. R76802
   Diacylglycerol + Nigerose <=> D-Glucose + 1,2-Diacyl-3-beta-D-galactosyl-sn-glycerol

78067. R76692
   Diacylglycerol + Cellobionate <=> D-Gluconic acid + 1,2-Diacyl-3-beta-D-galactosyl-sn-glycerol

78068. R75364
   IMP + Calcium gluconate <=> D-Gluconic acid + Inosine + 6-Phospho-D-gluconate

78069. R75398
   IMP + Copper gluconate <=> D-Gluconic acid + Inosine + 6-Phospho-D-gluconate

78070. R75399
   IMP + Ferric gluconate <=> 2 D-Gluconic acid + Inosine + 6-Phospho-D-gluconate

78071. R75440
   IMP + 6-Phospho-D-gluconate <=> IDP + D-Gluconic acid

78072. R72446
   IDP + Salicin 6-phosphate <=> ITP + Salicin

78073. R72921
   UMP + Salicin 6-phosphate <=> UDP + Salicin

78074. R73423
   Dolichyl phosphate + Salicin 6-phosphate <=> Dolichyl diphosphate + Salicin

78075. R73936
   CDP + Salicin 6-phosphate <=> CTP + Salicin

78076. R74183
   Choline + Salicin 6-phosphate <=> Choline phosphate + Salicin

78077. R74967
   D-Ribose 5-phosphate + Salicin 6-phosphate <=> D-Ribose 5-diphosphate + Salicin

78078. R75636
   IMP + Salicin 6-phosphate <=> IDP + Salicin

78079. R72448
   IDP + 2'-Deoxyinosine 5'-phosphate <=> ITP + Deoxyinosine

78080. R69582
   D-Fructose 6-phosphate + Deoxyinosine <=> D-Fructose + 2'-Deoxyinosine 5'-phosphate

78081. R71630
   D-Fructose + 2'-Deoxyinosine 5'-phosphate <=> D-Fructose 1-phosphate + Deoxyinosine

78082. R72923
   UMP + 2'-Deoxyinosine 5'-phosphate <=> UDP + Deoxyinosine

78083. R73129
   Dolichyl phosphate + Deoxyinosine <=> Dolichol + 2'-Deoxyinosine 5'-phosphate

78084. R73122
   Dolichyl phosphate + Tricalcium phosphate <=> Orthophosphate + Diphosphate + Dolichol

78085. R73130
   Dolichyl phosphate + 1-Deoxy-D-xylulose <=> Dolichol + 1-Deoxy-D-xylulose 5-phosphate

78086. R73134
   Dolichyl phosphate + 4-Hydroxy-L-threonine <=> Dolichol + O-Phospho-4-hydroxy-L-threonine

78087. R73138
   Dolichyl phosphate + Betamethasone <=> Dolichol + Dexamethasone sodium phosphate

78088. R73139
   Dolichyl phosphate + 2-Deoxy-5-keto-D-gluconic acid <=> Dolichol + 2-Deoxy-5-keto-D-gluconic acid 6-phosphate

78089. R73140
   Dolichyl phosphate + D-glycero-beta-D-manno-Heptose 1-phosphate <=> Dolichol + D-glycero-beta-D-manno-Heptose 1,7-bisphosphate

78090. R73141
   Dolichyl phosphate + Trichloroethanol <=> Dolichol + Triclofos

78091. R73143
   Dolichyl phosphate + 2'-Deoxy-5-hydroxymethylcytidine-5'-diphosphate <=> Dolichol + 2'-Deoxy-5-hydroxymethylcytidine-5'-triphosphate

78092. R73144
   Dolichyl phosphate + Kanosamine <=> Dolichol + Kanosamine 6-phosphate

78093. R73145
   Dolichyl phosphate + L-Arabinose <=> Dolichol + D-Arabinose 5-phosphate

78094. R73146
   Dolichyl phosphate + 2(alpha-D-Mannosyl)-D-glycerate <=> Dolichol + 2-(alpha-D-Mannosyl)-3-phosphoglycerate

78095. R75012
   5-Phospho-alpha-D-ribose 1-diphosphate + Dolichol <=> D-Ribose 5-phosphate + Dolichyl diphosphate

78096. R74961
   D-Ribose 5-phosphate + 3'-CMP <=> Cytidine + D-Ribose 5-diphosphate

78097. R73714
   CDP + Phytol <=> Cytidine + Phytyl diphosphate

78098. R75033
   5-Phospho-alpha-D-ribose 1-diphosphate + Phytol <=> D-Ribose 5-phosphate + Phytyl diphosphate

78099. R74964
   D-Ribose 5-phosphate + Phosphatidylinositol-3,4,5-trisphosphate <=> D-Ribose 5-diphosphate + 1-Phosphatidyl-1D-myo-inositol 3,5-bisphosphate

78100. R60281
   ATP + 1-Phosphatidyl-1D-myo-inositol 3,5-bisphosphate <=> ADP + Phosphatidylinositol-3,4,5-trisphosphate

78101. R63726
   Orthophosphate + Phosphatidylinositol-3,4,5-trisphosphate <=> Diphosphate + 1-Phosphatidyl-1D-myo-inositol 3,5-bisphosphate

78102. R65113
   AMP + Phosphatidylinositol-3,4,5-trisphosphate <=> ADP + 1-Phosphatidyl-1D-myo-inositol 3,5-bisphosphate

78103. R65928
   GDP + Phosphatidylinositol-3,4,5-trisphosphate <=> GTP + 1-Phosphatidyl-1D-myo-inositol 3,5-bisphosphate

78104. R71614
   D-Fructose + Phosphatidylinositol-3,4,5-trisphosphate <=> D-Fructose 1-phosphate + 1-Phosphatidyl-1D-myo-inositol 3,5-bisphosphate

78105. R71616
   D-Fructose + Phosphatidylinositol-3,4,5-trisphosphate <=> D-Fructose 6-phosphate + 1-Phosphatidyl-1D-myo-inositol 3,5-bisphosphate

78106. R69506
   D-Fructose 6-phosphate + Phytic acid <=> D-Fructose + 1-Diphosinositol pentakisphosphate

78107. R61961
   Phytic acid + 2'-Deoxy-5-hydroxymethylcytidine-5'-triphosphate <=> 2'-Deoxy-5-hydroxymethylcytidine-5'-diphosphate + 1-Diphosinositol pentakisphosphate

78108. R62184
   5-Hydroxymethyldeoxycytidylate + 2'-Deoxy-5-hydroxymethylcytidine-5'-triphosphate <=> 2 2'-Deoxy-5-hydroxymethylcytidine-5'-diphosphate

78109. R67337
   Adenosine 3',5'-bisphosphate + 5-Hydroxymethyldeoxycytidylate <=> AMP + 2'-Deoxy-5-hydroxymethylcytidine-5'-diphosphate

78110. R67397
   Adenosine 3',5'-bisphosphate + 2'-Deoxy-5-hydroxymethylcytidine-5'-diphosphate <=> AMP + 2'-Deoxy-5-hydroxymethylcytidine-5'-triphosphate